Cardiolipin Biosynthesis CL(16:0/16:0/14:0/18:1(9Z)) (SMP0673119)

Organism: Escherichia coli O157:H7
Category: Metabolite Pathway / Metabolic
Propagated by homology from SMP0641413

Summary
Phospholipids are membrane components in E. coli. The major phospholipids of E. coli are phosphatidylethanolamine, phosphatidylglycerol, and cardiolipin. All phospholipids contain sn-glycerol-3-phosphate esterified with fatty acids at the sn-1 and sn-2 positions. The reaction starts from a glycerone phosphate (dihydroxyacetone phosphate) produced in glycolysis. The glycerone phosphate is transformed into an sn-glycerol 3-phosphate (glycerol 3 phosphate) by NADPH-driven glycerol-3-phosphate dehydrogenase. sn-Glycerol 3-phosphate is transformed to a 1-acyl-sn-glycerol 3-phosphate (lysophosphatidic acid). This can be achieved by an sn-glycerol-3-phosphate acyltransferase that interacts either with a long-chain acyl-CoA or with an acyl-[acp]. The 1-acyl-sn-glycerol 3-phosphate is transformed into a 1,2-diacyl-sn-glycerol 3-phosphate (phosphatidic acid) through a 1-acylglycerol-3-phosphate O-acyltransferase. This compound is then converted into a CPD-diacylglycerol through a CTP phosphatidate cytididyltransferase. CPD-diacylglycerol can be transformed either into an L-1-phosphatidylserine or an L-1-phosphatidylglycerol-phosphate through a phosphatidylserine synthase or a phosphatidylglycerophosphate synthase, respectively. The L-1-phosphatidylserine transforms into L-1-phosphatidylethanolamine through a phosphatidylserine decarboxylase. On the other hand, L-1-phosphatidylglycerol-phosphate gets transformed into an L-1-phosphatidyl-glycerol through a phosphatidylglycerophosphatase. These 2 products combine to produce a cardiolipin and an ethanolamine. The L-1 phosphatidyl-glycerol can also interact with cardiolipin synthase resulting in a glycerol and a cardiolipin.

References
PMID 8041620, PMID 9278503, PMID 16738553, PMID 10074094, PMID 6251087, PMID 6997313, PMID 1557036, PMID 2995358, PMID 2002065, PMID 9205837, PMID 3042771, PMID 7610040, PMID 2846511, PMID 8940025, PMID 9097039, PMID 2846510, PMID 8905232